D-Alanine metabolism in Holdemania filiformis
Subsystem of 61171.3 (emmamglass/ProbioticsAndWomensHealth), a genome-scale metabolic model of Holdemania filiformis. It holds 3 reactions and 7 genes.
The model file names no subsystems; reactions are grouped by the subsystem or pathway that their identifiers have in BiGG, VMH, KEGG or MetaCyc, so a group may be only a fragment of its pathway.
The model names genes by KEGG entries, such as tsg:HLK68_03210. These are probably homologs, not this organism's own genes.

- L-Alanine <=> D-Alanine in the cytosol. ALAR (EC 5.1.1.1), encoded by tsg:HLK68_03210 or dca:Desca_0490 or rrs:RoseRS_2559.
- ATP + 2 D-Alanine => Ala-Ala + ADP + Phosphate + H+ in the cytosol. ALAALAr (EC 6.3.2.4), encoded by elm:ELI_4118 or nah:F5544_34225 or pof:GS400_07210.
- (Ribitol phosphate)n + ATP + D-Alanine <=> O-D-Alanyl-poly(ribitol phosphate) + PPi + AMP + H+ in the cytosol. D-Alanine:poly(ribitol phosphate) ligase (AMP-forming) (EC 6.1.1.13), encoded by pbk:Back11_39340.

Genes: tsg:HLK68_03210, dca:Desca_0490, rrs:RoseRS_2559, elm:ELI_4118, nah:F5544_34225, pof:GS400_07210, pbk:Back11_39340